De Novo Triacylglycerol Biosynthesis TG(22:0/18:3(9Z,12Z,15Z)/16:1(9Z)) (SMP0019943, PW020818)

Organism: Homo sapiens
Category: Metabolite Pathway / Metabolic

Summary:
A triglyceride (TG, triacylglycerol, TAG, or triacylglyceride) is an ester derived from glycerol and three fatty acids. Triglycerides are the main constituents of body fat in humans and other animals, as well as vegetable fat. They are also present in the blood to enable the bidirectional transference of adipose fat and blood glucose from the liver, and are a major component of human skin oils. (Wikipedia) De novo biosynthesis of triglycerides is also known as the phosphatidic acid pathway, and it is mainly associated with the liver and adipose tissue. All membrane-localized enzymes are coloured dark green in the image. First, dihydroxyacetone phosphate (or glycerone phosphate) from glycolysis is used by the cytosolic enzyme glycerol-3-phosphate dehydrogenase [NAD(+)] to synthesize sn-glycerol 3-phosphate. Second, the mitochondrial outer membrane enzyme glycerol-3-phosphate acyltransferase esterifies an acyl-group to the sn-1 position of sn-glycerol 3-phosphate to form 1-acyl-sn-glycerol 3-phosphate (lysophosphatidic acid or LPA). The next three steps are localized to the endoplasmic reticulum membrane. The enzyme 1-acyl-sn-glycerol-3-phosphate acyltransferase converts LPA into phosphatidic acid (1,2-diacyl-sn-glycerol 3-phosphate) by esterifying an acyl-group to the sn-2 position of the glycerol backbone. Next, magnesium-dependent phosphatidate phosphatase catalyzes the conversion of phosphatidic acid into diacylglycerol. Last, the enzyme diacylglycerol O-acyltransferase synthesizes triacylglycerol from diacylglycerol and a fatty acyl-CoA.

Proteins:
Glycerol-3-phosphate acyltransferase 1, mitochondrial (GPAM, Q9HCL2); Glycerol-3-phosphate dehydrogenase [NAD(+)], cytoplasmic (GPD1, P21695); 1-acyl-sn-glycerol-3-phosphate acyltransferase alpha (AGPAT1, Q99943); Diacylglycerol O-acyltransferase 1 (DGAT1, O75907); Phosphatidate phosphatase LPIN1 (LPIN1, Q14693)

Metabolites:
Coenzyme A; DG(22:0/18:3(9Z,12Z,15Z)/0:0); Dihydroxyacetone phosphate; Docosanoyl-CoA; Glycerol 3-phosphate; Hydrogen Ion; LPA(22:0/0:0); NAD; NADH; PA(22:0/18:3(9Z,12Z,15Z)); Palmitoleyl-CoA; Phosphate; TG(22:0/18:3(9Z,12Z,15Z)/16:1(9Z)); Water; alpha-Linolenoyl-CoA

Reactions and transport:
1. NADH + Dihydroxyacetone phosphate + Hydrogen Ion => NAD + Glycerol 3-phosphate; catalyst: Glycerol-3-phosphate dehydrogenase [NAD(+)], cytoplasmic (GPD1)
2. Docosanoyl-CoA + Glycerol 3-phosphate => Coenzyme A + LPA(22:0/0:0); catalyst: Glycerol-3-phosphate acyltransferase 1, mitochondrial (GPAM)
3. alpha-Linolenoyl-CoA + LPA(22:0/0:0) => Coenzyme A + PA(22:0/18:3(9Z,12Z,15Z)); catalyst: 1-acyl-sn-glycerol-3-phosphate acyltransferase alpha (AGPAT1)
4. Water + PA(22:0/18:3(9Z,12Z,15Z)) => DG(22:0/18:3(9Z,12Z,15Z)/0:0) + Phosphate; catalyst: Phosphatidate phosphatase LPIN1 (LPIN1)
5. DG(22:0/18:3(9Z,12Z,15Z)/0:0) + Palmitoleyl-CoA => Coenzyme A + TG(22:0/18:3(9Z,12Z,15Z)/16:1(9Z)); catalyst: Diacylglycerol O-acyltransferase 1 (DGAT1)

Linked pathways:
Glycolysis via Dihydroxyacetone phosphate

References:
PMID 18238778, PMID 21873652, PMID 16214399, PMID 8944226, PMID 24549054, PMID 7772607, PMID 14702039, PMID 17974005